Propanoate metabolism in Beutenbergia cavernae DSM 12333
Subsystem of KBase model GCF_000023105.1, a genome-scale metabolic model of Beutenbergia cavernae DSM 12333. It holds 10 reactions and 10 genes.
The model file names no subsystems; reactions are grouped by the subsystem or pathway that their identifiers have in BiGG, VMH, KEGG or MetaCyc, so a group may be only a fragment of its pathway.

reaction | equation | compartment | EC | gene rule | PMID
2-Methyl-3-oxopropanoate:NAD+ oxidoreductase (CoA-propanoylating) | NAD + CoA + 3-Oxo-2-methylpropanoate ⇌ NADH + CO2 + Propionyl-CoA | cytosol | 1.2.1.27 | BCAV_RS03660 or BCAV_RS21050 | -
propanoyl-CoA:oxaloacetate C-propanoyltransferase (thioester-hydrolysing, 1-carboxyethyl-forming) | H2O + Oxaloacetate + Propionyl-CoA → CoA + H+ + 2-Methylcitrate | cytosol | 2.3.3.5, 4.1.3.31 | BCAV_RS02900 and BCAV_RS18880 | -
2-Hydroxybutane-1,2,3-tricarboxylate hydro-lyase | 2-Methylcitrate ⇌ H2O + cis-2-Methylaconitate | cytosol | 4.2.1.79 | BCAV_RS02865 | -
(2S,3R)-3-Hydroxybutane-1,2,3-tricarboxylate hydro-lyase | Methylisocitrate ⇌ H2O + cis-2-Methylaconitate | cytosol | 4.2.1.99 | BCAV_RS09805 | -
propanoyl-CoA:phosphate propanoyltransferase | Phosphate + Propionyl-CoA ⇌ CoA + Propionyl phosphate | cytosol | 2.3.1.-, 2.3.1.222, 2.3.1.8 | BCAV_RS15355 | -
ATP:propanoate phosphotransferase | ATP + Propionate ⇌ ADP + Propionyl phosphate | cytosol | 2.7.2.1, 2.7.2.15 | BCAV_RS15360 | -
Propanoate:CoA ligase (ADP-forming) | ATP + CoA + Propionate ⇌ ADP + Phosphate + Propionyl-CoA | cytosol | 6.2.1.13 | BCAV_RS03085 | -
(2S,3R)-3-hydroxybutane-1,2,3-tricarboxylate pyruvate-lyase (succinate-forming) | Methylisocitrate ⇌ Pyruvate + Succinate | cytosol | 4.1.3.30 | BCAV_RS02870 | -
ATP:propanoate adenylyltransferase | PPi + Propionyladenylate → ATP + Propionate | cytosol | 6.2.1.1, 6.2.1.17 | BCAV_RS03085 | -
Propionyladenylate:CoA propionyltransferase | CoA + Propionyladenylate → AMP + H+ + Propionyl-CoA | cytosol | 6.2.1.1, 6.2.1.17 | BCAV_RS03085 | -

Genes: BCAV_RS03660, BCAV_RS21050, BCAV_RS02900, BCAV_RS18880, BCAV_RS02870, BCAV_RS15355, BCAV_RS03085, BCAV_RS02865, BCAV_RS15360, BCAV_RS09805